Pathway: Nitrogen cycle - Clostridium caseinilyticum
KEGG pathway ccak01310
Organism: Clostridium caseinilyticum (Prokaryotes > Bacteria > Clostridia > Clostridium)
Derived from the reference map by orthology, which does not show that the pathway is active here.
Only part of this genome's gene assignments is listed here.
Class: Pathway map

[Reactions]
Nitrogen => Ammonia. 16 ATP + Nitrogen + 8 Reduced ferredoxin + 8 H+ + 16 H2O <=> 16 Orthophosphate + 16 ADP + 8 Oxidized ferredoxin + 2 Ammonia + Hydrogen (R05185, EC 1.18.6.1). Catalysed by nitrogenase iron protein NifH: ACFLKC_03345.
